Exchange and demand reactions in an organism or community that the file does not name
Subsystem of SRR9222068.asm1 (Gibbons-Lab/2021_microbiome_course_data), a genome-scale metabolic model of an organism or community that the file does not name. It holds 281 reactions.

Boundary reactions, cytosol, leaves the system: 2-Octaprenyl-6-hydroxyphenol; Molybdate; Siroheme.

Boundary reactions, extracellular space, both ways: 1,4-alpha-D-glucan; 2',3'-Cyclic AMP; 2',3'-Cyclic CMP; 2',3'-Cyclic GMP; 2',3'-Cyclic UMP; 2,5-diketo-D-gluconate; 2-Aminoethylphosphonate; 2-Dehydro-3-deoxy-D-gluconate; 2 Hydroxymethyl phenol; N 2 methyl 3 5 dinitrophenyl 4 methyl 3 5 dinitroaniline; 2 methylpropanoic acid; 2-Oxobutanoate; 2-Phosphoglycolate; N N bis 3 5 dinitrotolyl amine; 3 CMP; 3 methylbutanoic acid; 3 UMP; 4-Aminobutanoate; 4-aminobenzoyl-glutamate; 4-Amino-5-hydroxymethyl-2-methylpyrimidine; 4-Hydroxy-benzyl alcohol; Trans 4 Hydroxy L proline; 5'-deoxyribose; 5-Methylcytosine; L-alanine-L-glutamate; L-Cysteate; 4-aminobenzoate-glutamate; L Arabinitol; Acetate; Acetoacetate; Acetaldehyde; N-Acetyl-D-glucosamine; N-Acetyl-D-mannosamine; N-Acetylneuraminate; R Acetoin; Adenine; Adenosine; Ala L asp L; Ala L glu L; D-Alanine; L-Alanine; D-Alanyl-D-alanine; L alaninylhistidine; L alaninylleucine; L alaninylthreonine; L alaninyltryptophan; D-Allose; N-Acetyl-D-glucosamine(anhydrous)N-Acetylmuramic acid; L-Arabinose; Arbutin; L-Arginine; L-Ascorbate; L-Asparagine; L-Aspartate; Biotin; Benzoate; Calcium; L-Carnosine; Cellobiose; Cys Gly; Choline; Choline sulfate; N,N'-diacetylchitobiose; Citrate; Chloride; CO2; Carbon monoxide; Coenzyme A; Co2+; Creatine cytosol; L-Carnitine; Copper; L-Cysteine; Cytidine; 2,3-dihydroxybenzoate; Deoxyadenosine; DAMP; DCMP; Deoxycytidine; Dextrin; Deoxyguanosine; Diacetyl; Deoxyinosine; Deoxyribose; DTMP; DUMP; Deoxyuridine; 1-deoxy-D-xylulose; Enterochelin; Ethanolamine; Flavin adenine dinucleotide oxidized; Fe2+; Iron (Fe3+); Fe(III)dicitrate; Ferrypyoverdine P putida KT2440 specific; Fe-enterobactin; FMN C17H19N4O9P; Folate; Formate; N-Formimidoyl-L-glutamate; D-Fructose; Fumarate; Sn-Glycero-3-phosphocholine; Sn-Glycero-3-phosphoethanolamine; Glycerophosphoglycerol; Sn-Glycero-3-phospho-1-inositol; Glycerophosphoserine; Beta D-Galactose; D-Galactose; D-Galactarate; D Galactarate; Galactomannan(n=4 repeat units mannose, alpha-1,4 man); Galactomannan(n=6 repeat units mannose, alpha-1,4 man); Galactitol; D-Galacturonate; D-Glucosamine; Glycolaldehyde; D-Glucose; Alpha D-glucose; Glucomannan (n=4 repeat units, glc beta-1,4 man); Glucomannan (n=6 repeat units, glc beta-1,4 man); D-Gluconate; D-Glucuronate; L-Glutamine; L-Glutamate; Beta-1,3/1,4-glucan (Barley, n=4, Glc beta1->3,4 Glc); Beta-1,3/1,4-glucan (Barley, n=6, Glc beta1->3,4 Glc); Gly asn L; Gly asp L; Glycine; Gly glu L; Gly pro L C7H12N2O3; Glycine betaine; Glycerol 2-phosphate; Glycerol 3-phosphate; Glycerol; Glycolate; L glycinylglutamine; L glycinylglutamate; Glycylglycine; L Glycinylmethionine; Glycylphenylalanine; L glycinylserine; Guanosine; Oxidized glutathione; Reduced glutathione; Guanine; Hydrogen; Hydrogen peroxide; H2O.

Boundary reactions, extracellular space, both ways: Hydrogen sulfide; H+; Hydroxylamine; Bicarbonate; Hexanesulfonate; L-Histidine; L histidinylglycine; L histidinylhistidine; Hydroquinone; Hypoxanthine; Isobutanol; Indole 3 acetaldehyde; L-Isoleucine; Indole 3 acetate; Myo-Inositol; Inosine; Iron bound extracellular staphyloferrin A; Iron bound extracellular staphyloferrin B; Potassium; L-Lactate; Lactose; L-Leucine; Leucylleucine; Laminaribiose; L-Lysine; Alpha Methyl D glucoside; L-Malate; Maltose; Maltoheptaose; Maltohexaose; Maltotriose; Maltotetraose; D-Mannose; Mannobiose (beta-1,4); 2(alpha-D-Mannosyl)-D-glycerate; Mannotriose (beta-1,4); Beta Methylglucoside; Melibiose; Methanol; Met L ala L C8H16N2O3S; D-Methionine; L-Methionine; L methionine R oxide; L Methionine S oxide; L-methionine-R-sulfoxide; L-Methionine Sulfoxide; Magnesium; Manganese; D-Mannitol 1-phosphate; D-Mannitol; Molybdate; Methanesulfonate; (2R,4S)-2-methyl-2,3,3,4-tetrahydroxytetrahydrofuran; Nitrogen; Ammonium; NMN; Nitrite; Nitrate; Nitric oxide; O2; Octadecenoate (n-C18:1); Ornithine; Oxalate; Phenylacetaldehyde; Phenylethyl alcohol; Phenethylamine; L-Phenylalanine; Protoheme; Phosphate; (R)-Pantothenate; Propanoyl phosphate; Diphosphate; L-Proline; L-Prolinylglycine; Proline-histidine-glutamine tripeptide; Pseudouridine; Putrescine; Pyridoxine; Pyoverdine P putida specific; Alpha-D-Ribose 5-phosphate; Raffinose; D-Ribose; Riboflavin C17H20N4O6; L-Rhamnose; Sulfur; Salmochelin-S4; Salmochelin-S4-Fe-III; Salicin; D-Sorbitol; Selenate; D-Serine; L-Serine; Serine-glutamine-glycine tripeptide; Selenite; Sulfite; Sulfate; Spermidine; Staphyloferrin A; Staphyloferrin B; Succinate; Sucrose; D-Tagatose; Taurine; Tetrathionate; Tagatose; Thiamin; L-Threonine; L-Threonine O-3-phosphate; Thymine; Thymidine; 2 4 6 Trinitrotoluene; Trehalose; L-Tryptophan; Thiosulfate; L-Tyrosine; Undecaprenyl diphosphate; Undecaprenyl phosphate; UDPglucose; Uracil; Urate; Uridine; L-Valine; Xanthine; Xylotriose; D-Xylose; Xylan (4 backbone units, 1 glcur side chain); Xylobiose; Zinc.